OcolligataOC4 (maureencarey/paradigm): Glycerophospholipid metabolism
Organism: an organism or community that the file does not name
27 reactions and 7 genes.
The model file names no subsystems; reactions are grouped by the subsystem or pathway that their identifiers have in BiGG, VMH, KEGG or MetaCyc, so a group may be only a fragment of its pathway.

1. 2-acyl-glycerophospho-glycerol acyltransferase (n-C12:0)
   2-Acyl-sn-glycero-3-phosphoglycerol (n-C12:0) + ATP + Dodecanoate (n-C12:0) → AMP + Phosphatidylglycerol (didodecanoyl, n-C12:0) + Diphosphate  (cytoplasm)
   Genes: M896_050830-t26_1-p1
   MetaNetX MNXR94771

2. 2-acyl-glycerophospho-glycerol acyltransferase (n-C14:1)
   2-Acyl-sn-glycero-3-phosphoglycerol (n-C14:1) + ATP + Tetradecenoate (n-C14:1) → AMP + Phosphatidylglycerol (ditetradec-7-enoyl, n-C14:1) + Diphosphate  (cytoplasm)
   Genes: M896_050830-t26_1-p1
   MetaNetX MNXR94773

3. 2-acyl-glycerophospho-glycerol acyltransferase (n-C18:0)
   2-Acyl-sn-glycero-3-phosphoglycerol (n-C18:0) + ATP + Octadecanoate (n-C18:0) → AMP + Phosphatidylglycerol (dioctadecanoyl, n-C18:0) + Diphosphate  (cytoplasm)
   Genes: M896_050830-t26_1-p1
   MetaNetX MNXR94776

4. 1-octadecanoyl-sn-glycerol 3-phosphate O-acyltransferase (n-C18:0), EC 2.3.1.51
   1-octadecanoyl-sn-glycerol 3-phosphate + Octadecanoyl-ACP (n-C18:0ACP) → Acyl carrier protein + 1,2-dioctadecanoyl-sn-glycerol 3-phosphate  (cytoplasm)
   Genes: M896_050240-t26_1-p1
   MetaNetX MNXR95565

5. 2-acyl-glycerophospho-ethanolamine acyltransferase (n-C14:0)
   2-Acyl-sn-glycero-3-phosphoethanolamine (n-C14:0) + ATP + Tetradecanoate (n-C14:0) → AMP + Phosphatidylethanolamine (ditetradecanoyl, n-C14:0) + Diphosphate  (cytoplasm)
   Genes: M896_050830-t26_1-p1
   MetaNetX MNXR94758

6. 2-acyl-glycerophospho-ethanolamine acyltransferase (n-C16:0), EC 2.3.1.40
   2-Acyl-sn-glycero-3-phosphoethanolamine (n-C16:0) + ATP + Hexadecanoate (n-C16:0) → AMP + Phosphatidylethanolamine (dihexadecanoyl, n-C16:0) + Diphosphate  (cytoplasm)
   Genes: M896_050830-t26_1-p1
   MetaNetX MNXR94760

7. 2-acyl-glycerophospho-glycerol acyltransferase (n-C16:1)
   2-Acyl-sn-glycero-3-phosphoglycerol (n-C16:1) + ATP + Hexadecenoate (n-C16:1) → AMP + Phosphatidylglycerol (dihexadec-9-enoyl, n-C16:1) + Diphosphate  (cytoplasm)
   Genes: M896_050830-t26_1-p1
   MetaNetX MNXR94775

8. Phosphoethanolamine cytidyltransferase, EC 2.7.7.14
   CTP + Ethanolamine phosphate + H+ → CDPethanolamine + Diphosphate  (cytoplasm)
   Genes: M896_120750-t26_1-p1
   Rhea 24594, 24593; KEGG R02038; MetaNetX MNXR102498

9. CDP-ethanolamine: diacylglycerol ethanolamine phosphotransferase (18:0/18:1(9Z))
   1,2-Diacyl-sn-glycerol (1-octadecanoyl,2-(9Z)-octadecenoyl, 18:0/18:1(9Z)) + CDPethanolamine → CMP + H+ + Phosphatidylethanolamine (18:0/18:1(9Z))  (cytoplasm)
   Genes: M896_120490-t26_1-p1
   MetaNetX MNXR97970

10. CDP-ethanolamine: diacylglycerol ethanolamine phosphotransferase (18:1(11Z)/18:1(9Z))
   1,2-Diacyl-sn-glycerol (1-(11Z)-octadecenoyl,2-(9Z)-octadecenoyl, 18:1(11Z)/18:1(9Z)) + CDPethanolamine → CMP + H+ + Phosphatidylethanolamine (18:1(11Z)/18:1(9Z))  (cytoplasm)
   Genes: M896_120490-t26_1-p1
   MetaNetX MNXR97971

11. CDP-ethanolamine: diacylglycerol ethanolamine phosphotransferase (18:1(9Z)/18:1(9Z))
   1,2-Diacyl-sn-glycerol (1,2-di-(9Z)-octadecenoyl, 18:1(9Z)/18:1(9Z)) + CDPethanolamine → CMP + H+ + Phosphatidylethanolamine (18:1(9Z)/18:1(9Z))  (cytoplasm)
   Genes: M896_120490-t26_1-p1
   MetaNetX MNXR97972

12. 2-acyl-glycerophospho-ethanolamine acyltransferase (n-C14:1)
   2-Acyl-sn-glycero-3-phosphoethanolamine (n-C14:1) + ATP + Tetradecenoate (n-C14:1) → AMP + Phosphatidylethanolamine (ditetradec-7-enoyl, n-C14:1) + Diphosphate  (cytoplasm)
   Genes: M896_050830-t26_1-p1
   MetaNetX MNXR94759

13. 2-acyl-glycerophospho-glycerol acyltransferase (n-C16:0)
   2-Acyl-sn-glycero-3-phosphoglycerol (n-C16:0) + ATP + Hexadecanoate (n-C16:0) → AMP + Phosphatidylglycerol (dihexadecanoyl, n-C16:0) + Diphosphate  (cytoplasm)
   Genes: M896_050830-t26_1-p1
   MetaNetX MNXR94774

14. 1-hexadec-7-enoyl-sn-glycerol 3-phosphate O-acyltransferase (n-C16:1), EC 2.3.1.51
   1-hexadec-9-enoyl-sn-glycerol 3-phosphate + Cis-hexadec-9-enoyl-[acyl-carrier protein] (n-C16:1) → Acyl carrier protein + 1,2-dihexadec-9-enoyl-sn-glycerol 3-phosphate  (cytoplasm)
   Genes: M896_050240-t26_1-p1
   MetaNetX MNXR95564

15. Choline phosphate cytididyltransferase, EC 2.7.7.15
   Choline phosphate + CTP + H+ → CDPcholine + Diphosphate  (cytoplasm)
   Genes: M896_051620-t26_1-p1
   Rhea 18998, 18999; KEGG R01890; MetaNetX MNXR96686

16. 2-acyl-glycerophospho-ethanolamine acyltransferase (n-C12:0)
   2-Acyl-sn-glycero-3-phosphoethanolamine (n-C12:0) + ATP + Dodecanoate (n-C12:0) → AMP + Phosphatidylethanolamine (didodecanoyl, n-C12:0) + Diphosphate  (cytoplasm)
   Genes: M896_050830-t26_1-p1
   MetaNetX MNXR94757

17. 2-acyl-glycerophospho-ethanolamine acyltransferase (n-C16:1)
   2-Acyl-sn-glycero-3-phosphoethanolamine (n-C16:1) + ATP + Hexadecenoate (n-C16:1) → AMP + Phosphatidylethanolamine (dihexadec-9enoyl, n-C16:1) + Diphosphate  (cytoplasm)
   Genes: M896_050830-t26_1-p1
   MetaNetX MNXR94761

18. 2-acyl-glycerophospho-ethanolamine acyltransferase (n-C18:0), EC 2.3.1.40
   2-Acyl-sn-glycero-3-phosphoethanolamine (n-C18:0) + ATP + Octadecanoate (n-C18:0) → AMP + Phosphatidylethanolamine (dioctadecanoyl, n-C18:0) + Diphosphate  (cytoplasm)
   Genes: M896_050830-t26_1-p1
   MetaNetX MNXR94762

19. 2-acyl-glycerophospho-ethanolamine acyltransferase (n-C18:1)
   2-Acyl-sn-glycero-3-phosphoethanolamine (n-C18:1) + ATP + Octadecenoate (n-C18:1) → AMP + Phosphatidylethanolamine (dioctadec-11-enoyl, n-C18:1) + Diphosphate  (cytoplasm)
   Genes: M896_050830-t26_1-p1
   MetaNetX MNXR94763

20. 2-acyl-glycerophospho-glycerol acyltransferase (n-C14:0)
   2-Acyl-sn-glycero-3-phosphoglycerol (n-C14:0) + ATP + Tetradecanoate (n-C14:0) → AMP + Phosphatidylglycerol (ditetradecanoyl, n-C14:0) + Diphosphate  (cytoplasm)
   Genes: M896_050830-t26_1-p1
   MetaNetX MNXR94772

21. 2-acyl-glycerophospho-glycerol acyltransferase (n-C18:1)
   2-Acyl-sn-glycero-3-phosphoglycerol (n-C18:1) + ATP + Octadecenoate (n-C18:1) → AMP + Phosphatidylglycerol (dioctadec-11-enoyl, n-C18:1) + Diphosphate  (cytoplasm)
   Genes: M896_050830-t26_1-p1
   MetaNetX MNXR94777

22. 1-tetradecanoyl-sn-glycerol 3-phosphate O-acyltransferase (n-C12:0), EC 2.3.1.51
   1-dodecanoyl-sn-glycerol 3-phosphate + Dodecanoyl-ACP (n-C12:0ACP) → Acyl carrier protein + 1,2-didodecanoyl-sn-glycerol 3-phosphate  (cytoplasm)
   Genes: M896_050240-t26_1-p1
   MetaNetX MNXR95558

23. 1-hexadecanoyl-sn-glycerol 3-phosphate O-acyltransferase (n-C16:0), EC 2.3.1.51
   1-hexadecanoyl-sn-glycerol 3-phosphate + Palmitoyl-ACP (n-C16:0ACP) → Acyl carrier protein + 1,2-dihexadecanoyl-sn-glycerol 3-phosphate  (cytoplasm)
   Genes: M896_050240-t26_1-p1
   MetaNetX MNXR95561

24. 1-octadec-7-enoyl-sn-glycerol 3-phosphate O-acyltransferase (n-C18:1), EC 2.3.1.51
   1-octadec-11-enoyl-sn-glycerol 3-phosphate + Cis-octadec-11-enoyl-[acyl-carrier protein] (n-C18:1) → Acyl carrier protein + 1,2-dioctadec-11-enoyl-sn-glycerol 3-phosphate  (cytoplasm)
   Genes: M896_050240-t26_1-p1
   MetaNetX MNXR95567

25. Glycerol 3 phosphate dehydrogenase  menaquinone 7
   Glycerol 3-phosphate + Menaquinone 7 → Dihydroxyacetone phosphate + Menaquinol 7  (cytoplasm)
   Genes: M896_050800-t26_1-p1
   MetaNetX MNXR99879

26. Glycerol 3 phosphate dehydrogenase  NAD, EC 1.1.1.94, 1.1.1.8
   Dihydroxyacetone phosphate + H+ + NADH → Glycerol 3-phosphate + NAD+  (cytoplasm)
   Genes: M896_012320-t26_1-p1
   Rhea 11095, 11093; KEGG R00842; MetaNetX MNXR99876

27. Glycerol-3-phosphate oxidase, EC 1.1.3.21
   Dihydroxyacetone phosphate + Hydrogen peroxide → Glycerol 3-phosphate + O2  (cytoplasm)
   Genes: M896_050800-t26_1-p1
   Rhea 18369, 18371; KEGG R00846; MetaNetX MNXR99890

Genes: M896_050830-t26_1-p1, M896_050240-t26_1-p1, M896_120490-t26_1-p1, M896_050800-t26_1-p1, M896_120750-t26_1-p1, M896_051620-t26_1-p1, M896_012320-t26_1-p1